SRR9206360.asm1 (Gibbons-Lab/2021_microbiome_course_data): Pyruvate metabolism
Organism: an organism or community that the file does not name
19 reactions and 25 genes.
The model file names no subsystems; reactions are grouped by the subsystem or pathway that their identifiers have in BiGG, VMH, KEGG or MetaCyc, so a group may be only a fragment of its pathway.

1. AADb
   Acetate + ATP <=> Acetyl-adenylate + Diphosphate  (cytosol)
   Genes: k141_50_407

2. AADa
   Acetyl-adenylate + Coenzyme A <=> Acetyl-CoA + AMP  (cytosol)
   Genes: k141_50_407

3. Acetaldehyde dehydrogenase (acetylating) (ACALD), EC 1.2.1.10
   Acetaldehyde + Coenzyme A + Nicotinamide adenine dinucleotide <=> Acetyl-CoA + H+ + Nicotinamide adenine dinucleotide - reduced  (cytosol)
   Genes: k141_39_61 or k141_50_419
   Rhea 23288, 23289; KEGG R00228; MetaNetX MNXR95210

4. Phosphotransacetylase (PTAr), EC 2.3.1.8
   Acetyl-CoA + Phosphate <=> Acetyl phosphate + Coenzyme A  (cytosol)
   Genes: k141_24_52 or k141_50_312
   Rhea 19521, 19522; KEGG R00230; MetaNetX MNXR103319

5. Acetate kinase (ACKr), EC 2.7.2.1, 2.7.2.15
   Acetate + ATP <=> Acetyl phosphate + ADP  (cytosol)
   Genes: k141_50_313 or k141_75_320
   Rhea 11352, 11353; KEGG R00315; MetaNetX MNXR95269

6. Succinyl-CoA:acetate CoA transferase (SUCOAACTr), EC 2.8.3.18
   Acetate + Succinyl-CoA <=> Acetyl-CoA + Succinate  (cytosol)
   Genes: k141_82_95
   Rhea 35711, 35712; KEGG R10343; MetaNetX MNXR104636

7. 2-alpha-Hydroxyethylthiamine diphosphate lipoamide (ACLS_d)
   Hydroxy ethyl Thiamin diphosphate + Lipoamide <=> S-Acetyldihydrolipoamide + Thiamine diphosphate  (cytosol)
   Genes: k141_22_32

8. Acetyl-CoA synthetase (ACS), EC 6.2.1.1
   Acetate + ATP + Coenzyme A => Acetyl-CoA + AMP + Diphosphate  (cytosol)
   Genes: k141_50_407
   Rhea 23176, 23177; KEGG R00235; MetaNetX MNXR95413

9. Aldose reductase (acetol) (ALR3)
   Acetol cytosol + H+ + Nicotinamide adenine dinucleotide phosphate - reduced => (S)-Propane-1,2-diol + Nicotinamide adenine dinucleotide phosphate  (cytosol)
   Genes: k141_73_57
   MetaNetX MNXR95789

10. Sodium transport out via ABC system (NAabcO), EC 3.6.3.15, 3.6.3.7
   ATP [cytosol] + H2O [cytosol] + Sodium [cytosol] => ADP [cytosol] + H+ [cytosol] + Sodium [extracellular space] + Phosphate [cytosol]
   Genes: k141_84_29 or (k141_75_3 and k141_75_4)
   Rhea 14633, 14634; MetaNetX MNXR101802

11. Oxaloacetate decarboxylase (OAADC), EC 1.1.1.38, 1.1.1.40, 4.1.1.3
   H+ + Oxaloacetate => CO2 + Pyruvate  (cytosol)
   Genes: k141_100_40 or k141_24_52
   Rhea 15641, 15642; KEGG R00217; MetaNetX MNXR102097

12. D-lactate dehydrogenase (LDH_D), EC 1.1.1.28
   D-Lactate + Nicotinamide adenine dinucleotide <=> H+ + Nicotinamide adenine dinucleotide - reduced + Pyruvate  (cytosol)
   Genes: k141_39_3
   Rhea 16369, 16370; KEGG R00704; MetaNetX MNXR101037

13. Pyruvate formate lyase (PFL), EC 2.3.1.54
   Coenzyme A + Pyruvate => Acetyl-CoA + Formate  (cytosol)
   Genes: k141_69_23 or k141_98_126 or (k141_69_23 and k141_69_24)
   Rhea 11844, 11845; KEGG R00212; MetaNetX MNXR102514

14. Pyruvate flavodoxin oxidoreductase (PFOR), EC 1.2.7.-, 1.2.7.1
   Coenzyme A + Flavodoxin (oxidized) - obsolete + H+ + Pyruvate => Acetyl-CoA + CO2 + Flavodoxin (reduced) - obsolete  (cytosol)
   Genes: k141_44_3 or (k141_44_3 and k141_75_71)
   KEGG R10866; MetaNetX MNXR102515

15. Oxaloacetate decarboxylase sodium pump (OAADCS)
   H+ [cytosol] + 2 Sodium [cytosol] + Oxaloacetate [cytosol] => CO2 [cytosol] + 2 Sodium [periplasm] + Pyruvate [cytosol]
   Genes: k141_100_40
   MetaNetX MNXR102098

16. Alcohol dehydrogenase  reverse rxn  acetaldehyde   ethanol (ALCD2ir), EC 1.1.1.1, 1.1.1.71
   Acetaldehyde + H+ + Nicotinamide adenine dinucleotide - reduced <=> Ethanol + Nicotinamide adenine dinucleotide  (cytosol)
   Genes: k141_26_21 or k141_50_237 or k141_50_419
   Rhea 25290, 25291; KEGG R00754; MetaNetX MNXR95725

17. Alcohol dehydrogenase (ethanol) (ALCD2x), EC 1.1.1.1, 1.1.1.71
   Ethanol + Nicotinamide adenine dinucleotide <=> Acetaldehyde + H+ + Nicotinamide adenine dinucleotide - reduced  (cytosol)
   Genes: k141_26_20 or k141_26_21 or k141_39_61 or k141_50_237 or k141_50_419
   Rhea 25290, 25291; KEGG R00754; MetaNetX MNXR95725

18. MLG
   Reduced glutathione + H+ + Methylglyoxal => S-lactoyl-glutathione  (cytosol)
   Genes: k141_100_156

19. SLGH
   H2O + S-lactoyl-glutathione => Reduced glutathione + 2 H+ + D-Lactate  (cytosol)
   Genes: k141_84_45